Fatty acid oxidation in Bifidobacterium breve DPC 6330
Subsystem of AGORA2 Bifidobacterium breve DPC 6330, a genome-scale metabolic model of Bifidobacterium breve DPC 6330, version 2.01. It holds 4 reactions and 3 genes.

- Water + O-Acylcarnitine ⇌ R total + L-Carnitine + proton in the cytosol. O-Acylcarnitine acylhydrolase, encoded by WP_019727727.1.
- acyl carrier protein + Acetyl-CoA ⇌ Acetyl-ACP + Coenzyme A in the cytosol. Acetyl Coenzyme A Acp Transacylase (EC 2.3.1.38), no gene assigned.
- acyl carrier protein + Malonyl-CoA ⇌ Coenzyme A + Malonyl-[acyl-carrier protein] in the cytosol. Malonyl Coenzyme A-Acp Transacylase (EC 2.3.1.85), no gene assigned.
- O2 + Palmitoyl-CoA (n-C16:0CoA) + All-trans-Retinol → Retinyl Palmitate + Coenzyme A + Water in the cytosol. Palmitoyl-CoA:retinol O-acyltransferase, encoded by WP_014483876.1 or ISE_RS0107885.

Genes: WP_019727727.1, WP_014483876.1, ISE_RS0107885